Pathway: Glycolysis / Gluconeogenesis - Francisella tularensis subsp. holarctica VT68
KEGG pathway ftv00010
Organism: Francisella tularensis subsp. holarctica VT68 (Prokaryotes > Bacteria > other Gammaproteobacteria > Francisella)
The steps and any description are KEGG's general ones. This genome's genes are matched to them by orthology.
Class: Metabolism > Carbohydrate metabolism

Gluconeogenesis, oxaloacetate => fructose-6P (module M00003, complete in this genome)
1. Oxaloacetate => Phosphoenolpyruvate. ATP + Oxaloacetate <=> ADP + Phosphoenolpyruvate + CO2 (R00341, EC 4.1.1.49). Catalysed by phosphoenolpyruvate carboxykinase (ATP): CH67_2018.
2. Phosphoenolpyruvate <=> 2-Phospho-D-glycerate. 2-Phospho-D-glycerate <=> Phosphoenolpyruvate + H2O (R00658, EC 4.2.1.11). Catalysed by enolase 1/2/3: eno (CH67_1924).
3. 2-Phospho-D-glycerate <=> 3-Phospho-D-glycerate (R01518, EC 5.4.2.12). Catalysed by 2,3-bisphosphoglycerate-independent phosphoglycerate mutase: gpmI (CH67_1887).
4. 3-Phospho-D-glycerate <=> 3-Phospho-D-glyceroyl phosphate. ATP + 3-Phospho-D-glycerate <=> ADP + 3-Phospho-D-glyceroyl phosphate (R01512, EC 2.7.2.3). Catalysed by phosphoglycerate kinase: CH67_1502.
5. 3-Phospho-D-glyceroyl phosphate <=> D-Glyceraldehyde 3-phosphate. D-Glyceraldehyde 3-phosphate + Orthophosphate + NAD+ <=> 3-Phospho-D-glyceroyl phosphate + NADH + H+ (R01061, EC 1.2.1.12). Catalysed by glyceraldehyde 3-phosphate dehydrogenase (phosphorylating): gap (CH67_1501).
6. D-Glyceraldehyde 3-phosphate <=> Glycerone phosphate (R01015, EC 5.3.1.1). Catalysed by triosephosphate isomerase (TIM): tpiA (CH67_49).
7. Glycerone phosphate + D-Glyceraldehyde 3-phosphate <=> D-Fructose 1,6-bisphosphate. D-Fructose 1,6-bisphosphate <=> Glycerone phosphate + D-Glyceraldehyde 3-phosphate (R01068, EC 4.1.2.13). Catalysed by fructose-bisphosphate aldolase, class II: fba (CH67_1504).
8. D-Fructose 1,6-bisphosphate => D-Fructose 6-phosphate. D-Fructose 1,6-bisphosphate + H2O <=> D-Fructose 6-phosphate + Orthophosphate (R00762, EC 3.1.3.11). Catalysed by fructose-1,6-bisphosphatase II: glpX (CH67_2108).

Pyruvate oxidation, pyruvate => acetyl-CoA (module M00307, complete in this genome)
1. Pyruvate + Thiamin diphosphate => 2-(alpha-Hydroxyethyl)thiamine diphosphate. Pyruvate + Thiamin diphosphate <=> 2-(alpha-Hydroxyethyl)thiamine diphosphate + CO2 (R00014, EC 1.2.4.1). Catalysed by pyruvate dehydrogenase E1 component: aceE (CH67_595).
2. 2-(alpha-Hydroxyethyl)thiamine diphosphate + Enzyme N6-(lipoyl)lysine <=> [Dihydrolipoyllysine-residue acetyltransferase] S-acetyldihydrolipoyllysine + Thiamin diphosphate (R03270, EC 1.2.4.1). Catalysed by pyruvate dehydrogenase E1 component: aceE.
3. [Dihydrolipoyllysine-residue acetyltransferase] S-acetyldihydrolipoyllysine <=> Acetyl-CoA + Enzyme N6-(dihydrolipoyl)lysine. Acetyl-CoA + Enzyme N6-(dihydrolipoyl)lysine <=> CoA + [Dihydrolipoyllysine-residue acetyltransferase] S-acetyldihydrolipoyllysine (R02569, EC 2.3.1.12). Catalysed by pyruvate dehydrogenase E2 component (dihydrolipoyllysine-residue acetyltransferase): aceF (CH67_596).
  Alternative to steps 1-3: Pyruvate => Acetyl-CoA. Pyruvate + CoA + NAD+ <=> Acetyl-CoA + CO2 + NADH + H+ (R00209, EC 1.2.1.104). Catalysed by pyruvate dehydrogenase E1 component: aceE; dihydrolipoyl dehydrogenase: lpdA (CH67_597); pyruvate dehydrogenase E2 component (dihydrolipoyllysine-residue acetyltransferase): aceF.
4. Enzyme N6-(dihydrolipoyl)lysine <=> Enzyme N6-(lipoyl)lysine. Enzyme N6-(dihydrolipoyl)lysine + NAD+ <=> Enzyme N6-(lipoyl)lysine + NADH + H+ (R07618, EC 1.8.1.4). Catalysed by dihydrolipoyl dehydrogenase: lpdA.

Glycolysis (Embden-Meyerhof pathway), glucose => pyruvate (module M00001, partly present)
1. alpha-D-Glucose => alpha-D-Glucose 6-phosphate. ATP + alpha-D-Glucose <=> ADP + alpha-D-Glucose 6-phosphate (R01786, EC 2.7.1.2). Catalysed by glucokinase: glk (CH67_694); glucokinase: CH67_1927, CH67_1651.
2. alpha-D-Glucose 6-phosphate <=> D-Fructose 6-phosphate (R13199, EC 5.3.1.9). Catalysed by glucose-6-phosphate isomerase: pgi (CH67_1872).
3. D-Fructose 6-phosphate => D-Fructose 1,6-bisphosphate. Reaction R00756 or R05805. No gene is listed for this step.
4. D-Fructose 1,6-bisphosphate <=> Glycerone phosphate + D-Glyceraldehyde 3-phosphate. Reaction R01068 (fba), as in step 7 of module M00003.
5. Glycerone phosphate <=> D-Glyceraldehyde 3-phosphate. Reaction R01015 (tpiA), as in step 6 of module M00003.
6. D-Glyceraldehyde 3-phosphate <=> 3-Phospho-D-glyceroyl phosphate. Reaction R01061 (gap), as in step 5 of module M00003.
7. 3-Phospho-D-glyceroyl phosphate <=> 3-Phospho-D-glycerate. Reaction R01512 (CH67_1502), as in step 4 of module M00003.
8. 3-Phospho-D-glycerate <=> 2-Phospho-D-glycerate. Reaction R01518 (gpmI), as in step 3 of module M00003.
9. 2-Phospho-D-glycerate <=> Phosphoenolpyruvate. Reaction R00658 (eno), as in step 2 of module M00003.
10. Phosphoenolpyruvate => Pyruvate. ATP + Pyruvate <=> ADP + Phosphoenolpyruvate (R00200, EC 2.7.1.40). Catalysed by pyruvate kinase: pyk (CH67_1503).

Further reactions
  alpha-D-Glucose <=> beta-D-Glucose (R01602, EC 5.1.3.3). Catalysed by aldose 1-epimerase: CH67_1142.
  beta-D-Glucose => beta-D-Glucose 6-phosphate. ATP + beta-D-Glucose <=> ADP + beta-D-Glucose 6-phosphate (R01600, EC 2.7.1.2). Catalysed by glucokinase: glk; glucokinase: CH67_1927, CH67_1651.
  alpha-D-Glucose 6-phosphate <=> beta-D-Glucose 6-phosphate (R02739, EC 5.3.1.9). Catalysed by glucose-6-phosphate isomerase: pgi.
  alpha-D-Glucose 6-phosphate <=> beta-D-Fructose 6-phosphate (R02740, EC 5.3.1.9). Catalysed by glucose-6-phosphate isomerase: pgi.
  Pyruvate <=> Phosphoenolpyruvate. ATP + Pyruvate + Orthophosphate <=> AMP + Phosphoenolpyruvate + Diphosphate (R00206, EC 2.7.9.1). Catalysed by pyruvate, orthophosphate dikinase: ppdK (CH67_395).
  Acetate => Acetyl-CoA. ATP + Acetate + CoA <=> AMP + Diphosphate + Acetyl-CoA (R00235, EC 6.2.1.1). Catalysed by acetyl-CoA synthetase: CH67_1735.
  Ethanol <=> Acetaldehyde. Ethanol + NAD+ <=> Acetaldehyde + NADH + H+ (R00754, EC 1.1.1.1). Catalysed by S-(hydroxymethyl)glutathione dehydrogenase / alcohol dehydrogenase: CH67_674.
  D-Glucose 1-phosphate <=> alpha-D-Glucose 6-phosphate (R00959, EC 5.4.2.2). Catalysed by phosphoglucomutase: CH67_785.

Modules complete in this genome
  Glycolysis, core module involving three-carbon compounds (M00002)
  Gluconeogenesis, oxaloacetate => fructose-6P (M00003)
  Pyruvate oxidation, pyruvate => acetyl-CoA (M00307)
